nitrate reduction IX (dissimilatory) in an organism or community that the file does not name
Subsystem of ecoli (jotech/gapseq), a genome-scale metabolic model of an organism or community that the file does not name. It holds 8 reactions and 9 genes.

reaction | equation | compartment | EC | gene rule | PMID
rxn05739_c0: glycerol-3-phosphate dehydrogenase (menaquinone 7) | Glycerol-3-phosphate + Menaquinone 7 -> Glycerone-phosphate + mql7 | cytosol | 1.1.5.3 | NP_416744.1 and NP_416745.1 and NP_416746.1 | -
rxn08556_c0: sn-glycerol 3-phosphate:ubiquinone-8 oxidoreductase | Glycerol-3-phosphate + Ubiquinone-8 -> Glycerone-phosphate + Ubiquinol-8 | cytosol | 1.1.5.3 | NP_416744.1 and NP_416745.1 and NP_416746.1 | -
rxn08557_c0: glycerol-3-phosphate dehydrogenase (menaquinone-8) | Glycerol-3-phosphate + Menaquinone 8 -> Glycerone-phosphate + Menaquinol 8 | cytosol | 1.1.5.3 | NP_416744.1 and NP_416745.1 and NP_416746.1 | -
rxn08558_c0: anaerobic glycerol-3-phosphate dehydrogenase | Glycerol-3-phosphate + 2-Demethylmenaquinone 8 -> Glycerone-phosphate + 2-Demethylmenaquinol 8 | cytosol | 1.1.5.3 | NP_416744.1 and NP_416745.1 and NP_416746.1 | -
rxn12498_c0: NarA | Nitrate + Ubiquinol-8 -> H2O + Nitrite + Ubiquinone-8 | cytosol | 1.7.5.1 | (NP_415742.1 or NP_415985.1) and (NP_415743.1 or NP_415984.1) and (NP_415745.1 or NP_415982.1) | -
rxn13709_c0: glycerol-3-phosphate dehydrogenase (methylmenaquinone 7) | Glycerol-3-phosphate + methylmenaquinone 7 -> Glycerone-phosphate + methymenaquinol 7 | cytosol | 1.1.5.3 | NP_416744.1 and NP_416745.1 and NP_416746.1 | -
rxn14017_c0: sn-glycerol 3-phosphate:ubiquinone oxidoreductase | Glycerol-3-phosphate + Q -> Glycerone-phosphate + QH2 | cytosol | 1.1.5.3 | NP_416744.1 and NP_416745.1 and NP_416746.1 | -
rxn14229_c0: sn-glycerol 3-phosphate:quinone oxidoreductase | Glycerol-3-phosphate + Chinone -> Glycerone-phosphate + Quinol | cytosol | 1.1.5.3 | NP_416744.1 and NP_416745.1 and NP_416746.1 | -

Genes: NP_416744.1, NP_416745.1, NP_416746.1, NP_415742.1, NP_415985.1, NP_415743.1, NP_415984.1, NP_415745.1, NP_415982.1